One subsystem of 1262761.0 (lanl/friendlyNets), a genome-scale metabolic model of Butyrivibrio sp. CAG:318: 5 reactions and 2 genes.
The model file names no subsystems; reactions are grouped by the subsystem or pathway that their identifiers have in BiGG, VMH, KEGG or MetaCyc, so a group may be only a fragment of its pathway.

- Glycerophosphocholine + H2O → Choline + H+ + Glycerol-3-phosphate in the cytosol. sn-Glycero-3-phosphocholine glycerophosphohydrolase (EC 3.1.4.2, 3.1.4.46), encoded by CDC36815.1.
- NADP + Glycerol-3-phosphate ⇌ Glycerone-phosphate + NADPH + H+ in the cytosol. sn-Glycerol-3-phosphate:NADP+ 2-oxidoreductase (EC 1.1.1.94), encoded by CDC39542.1.
- NAD + Glycerol-3-phosphate ⇌ NADH + H+ + Glycerone-phosphate in the cytosol. sn-Glycerol-3-phosphate:NAD+ 2-oxidoreductase (EC 1.1.1.8, 1.1.1.94), encoded by CDC39542.1.
- CMP + 2 H+ + Glycerol-3-phosphate → H2O + CDPglycerol in the cytosol. CDPglycerol phosphoglycerohydrolase (EC 3.6.1.16), no gene assigned.
- H2O + Glycerophosphoethanolamine → Aminoethanol + H+ + Glycerol-3-phosphate in the cytosol. sn-Glycero-3-phosphoethanolamine glycerophosphohydrolase (EC 3.1.4.2, 3.1.4.46), encoded by CDC36815.1.

Genes: CDC39542.1, CDC36815.1

Subsystem: Glycerophospholipid metabolism